Cardiolipin Biosynthesis CL(16:1(9Z)/20:3(11Z,14Z,17Z)/16:0/22:5(7Z,10Z,13Z,16Z,19Z)) (SMP0641778)

Organism: Rattus norvegicus
Category: Metabolite Pathway / Metabolic
Propagated by homology from SMP

Summary:
Cardiolipin (CL) is an important component of the inner mitochondrial membrane where it constitutes about 20% of the total lipid composition. It is essential for the optimal function of numerous enzymes that are involved in mitochondrial energy metabolism (Wikipedia). Cardiolipin biosynthesis occurs mainly in the mitochondria, but there also exists an alternative synthesis route for CDP-diacylglycerol that takes place in the endoplasmic reticulum. This second route may supplement this pathway. All membrane-localized enzymes are coloured dark green in the image. First, dihydroxyacetone phosphate (or glycerone phosphate) from glycolysis is used by the cytosolic enzyme glycerol-3-phosphate dehydrogenase [NAD(+)] to synthesize sn-glycerol 3-phosphate. Second, the mitochondrial outer membrane enzyme glycerol-3-phosphate acyltransferase esterifies an acyl-group to the sn-1 position of sn-glycerol 3-phosphate to form 1-acyl-sn-glycerol 3-phosphate (lysophosphatidic acid or LPA). Third, the enzyme 1-acyl-sn-glycerol-3-phosphate acyltransferase converts LPA into phosphatidic acid (PA or 1,2-diacyl-sn-glycerol 3-phosphate) by esterifying an acyl-group to the sn-2 position of the glycerol backbone. PA is then transferred to the inner mitochondrial membrane to continue cardiolipin synthesis. Fourth, magnesium-dependent phosphatidate cytidylyltransferase catalyzes the conversion of PA into CDP-diacylglycerol. Fifth, CDP-diacylglycerol--glycerol-3-phosphate 3-phosphatidyltransferase synthesizes phosphatidylglycerophosphate (PGP). Sixth, phosphatidylglycerophosphatase and protein-tyrosine phosphatase dephosphorylates PGP to form phosphatidylglycerol (PG). Last, cardiolipin synthase catalyzes the synthesis of cardiolipin by transferring a phosphatidyl group from a second CDP-diacylglycerol to PG. It requires a divalent metal cation cofactor.

References:
PMID 15057822, PMID 22673903, PMID 15489334, PMID 15632090